One subsystem of AGORA2 Enterococcus faecalis Com7, a genome-scale metabolic model of Enterococcus faecalis Com7, version 2.01: 9 reactions and 9 genes.

1. acyl-carrier protein synthase, EC 2.7.8.7
   apoprotein + CoA → acyl carrier protein + H+ + adenosine 3,5-bismonophosphate(4-)  (cytosol)
   Genes: WOI_RS07040

2. 2-dehydropantoate 2-reductase, EC 1.1.1.169
   2-Dehydropantoate + H+ + NADPH → NADP+ + (R)-Pantoate  (cytosol)
   Genes: 1169306.3.1562.peg or 1169306.3.2100.peg

3. Pantothenate Kinase, EC 2.7.1.33
   ATP + (R)-Pantothenate → D-4-Phosphopantothenate + ADP + H+  (cytosol)
   Genes: 1169306.3.155_7.peg

4. Phosphopantothenate-Cysteine Ligase, EC 6.3.2.-, 6.3.2.5
   D-4-Phosphopantothenate + ATP + L-cysteine → N-((R)-4-Phosphopantothenoyl)-L-cysteine + AMP + H+ + Diphosphate  (cytosol)
   Genes: WOI_RS14880

5. Phosphopantothenoylcysteine Decarboxylase, EC 4.1.1.36
   N-((R)-4-Phosphopantothenoyl)-L-cysteine + H+ → CO2 + Pantetheine 4-phosphate  (cytosol)
   Genes: 1169306.3.2256.peg

6. Phosphopantetheine Adenylyltransferase (Ec 2.7.7.3)
   ATP + H+ + Pantetheine 4-phosphate → Dephospho-CoA + Diphosphate  (cytosol)
   Genes: 1169306.3.2106_15.peg

7. Dephospho Coenzyme A Kinase, EC 2.7.1.24
   ATP + Dephospho-CoA → ADP + CoA + H+  (cytosol)
   Genes: 1169306.3.740_12.peg

8. ATP:Pantothenate 4-Phosphotransferase, EC 2.7.1.33
   ATP + pantetheine ⇌ ADP + H+ + Pantetheine 4-phosphate  (cytosol)
   Genes: 1169306.3.155_7.peg

9. (R)-4-Phosphopantothenate:L-Cysteine Ligase Ec:6.3.2.5
   D-4-Phosphopantothenate + CTP + L-cysteine → N-((R)-4-Phosphopantothenoyl)-L-cysteine + CMP + H+ + Diphosphate  (cytosol)
   Genes: 1169306.3.2255.peg

Subsystem: CoA synthesis